867_or_mb1_mdr_rdr_dp_mb2_lib_bz_fix (JorgeAEP/JorgeEspejel_MasterThesis): Alanine and Aspartate Metabolism
Organism: an organism or community that the file does not name
7 reactions and 10 genes.
The model file names no subsystems; reactions are grouped by the subsystem or pathway that their identifiers have in BiGG, VMH, KEGG or MetaCyc, so a group may be only a fragment of its pathway.

1. Alanine racemase, EC 5.1.1.1
   L-Alanine ⇌ D-Alanine  (cytosol)
   Genes: NKCLLO_00139 or NKCLLO_02654 or NKCLLO_03269

2. L-alanine transaminase, EC 2.6.1.2
   2-Oxoglutarate + L-Alanine ⇌ L-Glutamate + Pyruvate  (cytosol)
   Genes: NKCLLO_02537 or NKCLLO_04158

3. Aspartate transaminase, EC 2.6.1.1
   2-Oxoglutarate + L-Aspartate ⇌ L-Glutamate + Oxaloacetate  (cytosol)
   Genes: NKCLLO_01910 or NKCLLO_03702 or NKCLLO_04158

4. L-asparaginase, EC 3.5.1.1, 3.5.1.38, 3.5.5.4
   L-Asparagine + H2O → L-Aspartate + Ammonium  (periplasm)
   Genes: NKCLLO_03231

5. L-asparaginase, EC 3.5.1.1, 3.5.1.38, 3.5.5.4
   L-Asparagine + H2O → L-Aspartate + Ammonium  (cytosol)
   Genes: NKCLLO_03231

6. Asparagine synthase (glutamine-hydrolysing), EC 6.3.5.4
   L-Aspartate + ATP + L-Glutamine + H2O → AMP + L-Asparagine + L-Glutamate + H+ + Diphosphate  (cytosol)
   Genes: NKCLLO_04146 or NKCLLO_04147

7. Asparagine synthetase, EC 6.3.1.1, 6.3.5.4
   L-Aspartate + ATP + Ammonium → AMP + L-Asparagine + H+ + Diphosphate  (cytosol)
   Genes: NKCLLO_04146

Genes: NKCLLO_00139, NKCLLO_02654, NKCLLO_03269, NKCLLO_02537, NKCLLO_04158, NKCLLO_03231, NKCLLO_04146, NKCLLO_04147, NKCLLO_01910, NKCLLO_03702